Tryptophan metabolism in Corynebacterium ulcerans (strain BR-AD22)
Subsystem of Path2Models BMID000000141648, a genome-scale metabolic model of Corynebacterium ulcerans (strain BR-AD22). It holds 5 reactions and 3 genes.
The model assigns no subsystems; reactions are grouped by the KEGG pathway of their KEGG reaction, so a group may be only a fragment of its pathway. Arrows are two-way because the pipeline did not curate directions.

1. (S)-3-Hydroxybutanoyl-CoA hydro-lyase, EC 4.2.1.-, 4.2.1.116, 4.2.1.17, 4.2.1.55
   H2O + crotonoyl-CoA(4-) ⇌ (S)-3-hydroxybutanoyl-CoA(4-)  (intracellular)
   Genes: CULC22_00661
   KEGG R03026

2. R02670, EC 1.11.1.21, 1.11.1.6
   2 H(+) + 2 hydrogen peroxide + 2 superoxide + Cinnavalininate ⇌ 2 3-hydroxyanthranilate + 4 dioxygen  (intracellular)
   Genes: CULC22_00223
   KEGG R02670

3. R04293
   H2O + quinolinate(2-) ⇌ cis,cis-2-amino-3-(3-oxoprop-1-enyl)but-2-enedioate  (intracellular)
   KEGG R04293

4. Indole-3-acetaldehyde:NAD+ oxidoreductase, EC 1.2.1.3
   H2O + indole-3-acetaldehyde + NAD(+) ⇌ 2 H(+) + NADH(2-) + indole-3-acetate  (intracellular)
   Genes: MetaCyc_GHG6_2170_MONOMER
   KEGG R02678

5. 5-Hydroxyindoleacetaldehyde:NAD+ oxidoreductase, EC 1.2.1.3
   2 H(+) + NADH(2-) + (5-hydroxyindol-3-yl)acetate ⇌ (5-hydroxyindol-3-yl)acetaldehyde + H2O + NAD(+)  (intracellular)
   Genes: MetaCyc_GHG6_2170_MONOMER
   KEGG R04903